91892.16 (emmamglass/PATHGENN): Pantothenate and CoA biosynthesis
Organism: Legionella pneumophila subsp. fraseri
11 reactions and 11 genes.
The model file names no subsystems; reactions are grouped by the subsystem or pathway that their identifiers have in BiGG, VMH, KEGG or MetaCyc, so a group may be only a fragment of its pathway.
The model names genes by KEGG entries, such as lpf:lpl0943. These are probably homologs, not this organism's own genes.

- Pantetheine + ATP <=> Phosphopantetheine + ADP + H+ in the cytosol. ATP:pantothenate 4'-phosphotransferase (EC 2.7.1.33, 2.7.1.34), encoded by lpf:lpl0943.
- H2O + Dephospho-CoA <=> AMP + 2 H+ + Phosphopantetheine in the cytosol. Dephospho-CoA nucleotidohydrolase (EC 3.6.1.9), encoded by salh:HMF8227_00523 or pen:PSEEN1365.
- ATP + Phosphopantetheine => PPi + Dephospho-CoA in the cytosol. Pantetheine-Phosphate Adenylyltransferase (EC 2.7.7.3), encoded by lpo:LPO_0621.
- Dephospho-CoA + ATP => CoA + ADP + H+ in the cytosol. Dephospho-Coa Kinase (EC 2.7.1.24), encoded by ntt:TAO_1727 or lpc:LPC_0882 or amyc:CU254_22845.
- PAN + ATP <=> ADP + H+ + 4-phosphopantothenate in the cytosol. ATP:pantothenate 4'-phosphotransferase (EC 2.7.1.33), encoded by lpf:lpl0943.
- 4-phosphopantothenate + CTP + L-Cysteine => PPi + CMP + 2 H+ + (R)-4'-Phosphopantothenoyl-L-cysteine in the cytosol. (R)-4'-Phosphopantothenate:L-Cysteine Ligase (EC 6.3.2.5), encoded by lpa:lpa_03625.
- (R)-4'-Phosphopantothenoyl-L-cysteine + H+ => Phosphopantetheine + CO2 in the cytosol. N-[(R)-4'-Phosphopantothenoyl]-L-cysteine carboxy-lyase (EC 4.1.1.36), encoded by lpa:lpa_03625.
- N-Pantothenoylcysteine + ATP <=> ADP + H+ + (R)-4'-Phosphopantothenoyl-L-cysteine in the cytosol. ATP:pantothenate 4'-phosphotransferase (EC 2.7.1.33), encoded by lpf:lpl0943.
- H2O + 3-Methyl-2-oxobutanoate + 5-10-Methylenetetrahydrofolate <=> 2-Dehydropantoate + Tetrahydrofolate in the cytosol. 3-CH3-2-OXOBUTANOATE-OH-CH3-XFER-RXN (EC 2.1.2.11), encoded by lph:LPV_3005.
- apo-ACP + CoA <=> Adenosine 3-5-bisphosphate + ACP in the cytosol. CoA:apo-[acyl-carrier-protein] pantetheinephosphotransferase (EC 2.7.8.-, 2.7.8.7), encoded by lpn:lpg0784.
- 2 Pyruvate + H+ => ALCTT + CO2 in the cytosol. Acetolactate Synthase (EC 2.2.1.6), encoded by rub:GBA63_11955.